One subsystem of EMBL GEMs Dechlorosoma suillum PS, a genome-scale metabolic model of Dechlorosoma suillum PS: 183 reactions and 20 genes (part 1 of 2).
The model file names no subsystems; reactions are grouped by the subsystem or pathway that their identifiers have in BiGG, VMH, KEGG or MetaCyc, so a group may be only a fragment of its pathway.

- Dodecanoyl-ACP (n-C12:0ACP) + H+ + Phosphate -> Acyl carrier protein + Dodecanoly-phosphate (n-C12:0) in the cytosol. Acyl-(acyl carrier protein):phosphate acyltransferase (C12:0), encoded by WP_014237497.1 or (WP_014237497.1 and WP_014237501.1).
- Dodecanoly-phosphate (n-C12:0) + Glycerol 3-phosphate -> 1-dodecanoyl-sn-glycerol 3-phosphate + H+ + Phosphate in the cytosol. Acyl-phosphate:glycerol-3-phosphate acyltransferase (C12:0), encoded by WP_014236315.1.
- 1-dodecanoyl-sn-glycerol 3-phosphate + Dodecanoyl-ACP (n-C12:0ACP) -> Acyl carrier protein + 1,2-didodecanoyl-sn-glycerol 3-phosphate in the cytosol. 1-tetradecanoyl-sn-glycerol 3-phosphate O-acyltransferase (n-C12:0) (EC 2.3.1.51), encoded by WP_014236304.1 or WP_050804248.1.
- CTP + H+ + 1,2-didodecanoyl-sn-glycerol 3-phosphate -> CDP-1,2-didodecanoylglycerol + Diphosphate in the cytosol. CDP-diacylglycerol synthetase (n-C12:0) (EC 2.7.7.41), encoded by WP_014237720.1.
- CDP-1,2-didodecanoylglycerol + Glycerol 3-phosphate -> CMP + H+ + Phosphatidylglycerophosphate (didodecanoyl, n-C12:0) in the cytosol. Phosphatidylglycerol synthase (n-C12:0) (EC 2.7.8.5), encoded by WP_014237523.1.
- H2O + Phosphatidylglycerophosphate (didodecanoyl, n-C12:0) -> Phosphatidylglycerol (didodecanoyl, n-C12:0) + Phosphate in the cytosol. Phosphatidylglycerol phosphate phosphatase (n-C14:0) (EC 3.1.3.27), encoded by WP_043798702.1.
- CDP-1,2-didodecanoylglycerol + L-Serine -> CMP + H+ + Phosphatidylserine (didodecanoyl, n-C12:0) in the cytosol. Phosphatidylserine syntase (n-C12:0) (EC 2.7.8.8), encoded by WP_014238533.1.
- H+ + Phosphatidylserine (didodecanoyl, n-C12:0) -> CO2 + Phosphatidylethanolamine (didodecanoyl, n-C12:0) in the cytosol. Phosphatidylserine decarboxylase (n-C12:0) (EC 4.1.1.65), encoded by WP_014238534.1.
- H2O + 1,2-didodecanoyl-sn-glycerol 3-phosphate -> 1,2-Diacyl-sn-glycerol (didodecanoyl, n-C12:0) + Phosphate in the cytosol. Phosphatidate phosphatase (n-C12:0), no gene assigned.
- 1,2-Diacyl-sn-glycerol (didodecanoyl, n-C12:0) + ATP -> ADP + H+ + 1,2-didodecanoyl-sn-glycerol 3-phosphate in the cytosol. Diacylglycerol kinase (n-C12:0), encoded by WP_050804357.1.
- H+ + Myristoyl-ACP (n-C14:0ACP) + Phosphate -> Acyl carrier protein + Tetradecanoyl-phosphate (n-C14:0) in the cytosol. Acyl-(acyl carrier protein):phosphate acyltransferase (C14:0), encoded by WP_014237497.1 or (WP_014237497.1 and WP_014237501.1).
- Glycerol 3-phosphate + Tetradecanoyl-phosphate (n-C14:0) -> 1-tetradecanoyl-sn-glycerol 3-phosphate + H+ + Phosphate in the cytosol. Acyl-phosphate:glycerol-3-phosphate acyltransferase (C14:0), encoded by WP_014236315.1.
- 1-tetradecanoyl-sn-glycerol 3-phosphate + Myristoyl-ACP (n-C14:0ACP) -> Acyl carrier protein + 1,2-ditetradecanoyl-sn-glycerol 3-phosphate in the cytosol. 1-tetradecanoyl-sn-glycerol 3-phosphate O-acyltransferase (n-C14:0) (EC 2.3.1.51), encoded by WP_014236304.1.
- CTP + H+ + 1,2-ditetradecanoyl-sn-glycerol 3-phosphate -> CDP-1,2-ditetradecanoylglycerol + Diphosphate in the cytosol. CDP-diacylglycerol synthetase (n-C14:0) (EC 2.7.7.41), no gene assigned.
- CDP-1,2-ditetradecanoylglycerol + Glycerol 3-phosphate -> CMP + H+ + Phosphatidylglycerophosphate (ditetradecanoyl, n-C14:0) in the cytosol. Phosphatidylglycerol synthase (n-C14:0), encoded by WP_014237523.1.
- H2O + Phosphatidylglycerophosphate (ditetradecanoyl, n-C14:0) -> Phosphatidylglycerol (ditetradecanoyl, n-C14:0) + Phosphate in the cytosol. Phosphatidylglycerol phosphate phosphatase (n-C14:0), encoded by WP_043798702.1.
- CDP-1,2-ditetradecanoylglycerol + L-Serine -> CMP + H+ + Phosphatidylserine (ditetradecanoyl, n-C14:0) in the cytosol. Phosphatidylserine syntase (n-C14:0), no gene assigned.
- H+ + Phosphatidylserine (ditetradecanoyl, n-C14:0) -> CO2 + Phosphatidylethanolamine (ditetradecanoyl, n-C14:0) in the cytosol. Phosphatidylserine decarboxylase (n-C14:0), encoded by WP_014238534.1.
- H2O + 1,2-ditetradecanoyl-sn-glycerol 3-phosphate -> 1,2-Diacyl-sn-glycerol (ditetradecanoyl, n-C14:0) + Phosphate in the cytosol. Phosphatidate phosphatase (n-C14:0), no gene assigned.
- 1,2-Diacyl-sn-glycerol (ditetradecanoyl, n-C14:0) + ATP -> ADP + H+ + 1,2-ditetradecanoyl-sn-glycerol 3-phosphate in the cytosol. Diacylglycerol kinase (n-C14:0), encoded by WP_050804357.1.
- H+ + Phosphate + Cis-tetradec-7-enoyl-[acyl-carrier protein] (n-C14:1) -> Acyl carrier protein + Tetradecanoyl-phosphate (n-C14:1) in the cytosol. Acyl-(acyl carrier protein):phosphate acyltransferase (C14:1), encoded by WP_014237497.1 or (WP_014237497.1 and WP_014237501.1).
- Glycerol 3-phosphate + Tetradecanoyl-phosphate (n-C14:1) -> 1-tetradec-7-enoyl-sn-glycerol 3-phosphate + H+ + Phosphate in the cytosol. Acyl-phosphate:glycerol-3-phosphate acyltransferase (C14:1), encoded by WP_014236315.1.
- 1-tetradec-7-enoyl-sn-glycerol 3-phosphate + Cis-tetradec-7-enoyl-[acyl-carrier protein] (n-C14:1) -> Acyl carrier protein + 1,2-ditetradec-7-enoyl-sn-glycerol 3-phosphate in the cytosol. 1-tetradec-7-enoyl-sn-glycerol 3-phosphate O-acyltransferase (n-C14:1) (EC 2.3.1.51), encoded by WP_014236304.1.
- CTP + H+ + 1,2-ditetradec-7-enoyl-sn-glycerol 3-phosphate -> CDP-1,2-ditetradec-7-enoylglycerol + Diphosphate in the cytosol. CDP-diacylglycerol synthetase (n-C14:1) (EC 2.7.7.41), no gene assigned.
- CDP-1,2-ditetradec-7-enoylglycerol + Glycerol 3-phosphate -> CMP + H+ + Phosphatidylglycerophosphate (ditetradec-7-enoyl, n-C14:1) in the cytosol. Phosphatidylglycerol synthase (n-C14:1), encoded by WP_014237523.1.
- H2O + Phosphatidylglycerophosphate (ditetradec-7-enoyl, n-C14:1) -> Phosphatidylglycerol (ditetradec-7-enoyl, n-C14:1) + Phosphate in the cytosol. Phosphatidylglycerol phosphate phosphatase (n-C14:1), encoded by WP_043798702.1.
- CDP-1,2-ditetradec-7-enoylglycerol + L-Serine -> CMP + H+ + Phosphatidylserine (ditetradec-7-enoyl, n-C14:1) in the cytosol. Phosphatidylserine syntase (n-C14:1), no gene assigned.
- H+ + Phosphatidylserine (ditetradec-7-enoyl, n-C14:1) -> CO2 + Phosphatidylethanolamine (ditetradec-7-enoyl, n-C14:1) in the cytosol. Phosphatidylserine decarboxylase (n-C14:1), encoded by WP_014238534.1.
- H2O + 1,2-ditetradec-7-enoyl-sn-glycerol 3-phosphate -> 1,2-Diacyl-sn-glycerol (ditetradec-7-enoyl, n-C14:1) + Phosphate in the cytosol. Phosphatidate phosphatase (n-C14:1), no gene assigned.
- 1,2-Diacyl-sn-glycerol (ditetradec-7-enoyl, n-C14:1) + ATP -> ADP + H+ + 1,2-ditetradec-7-enoyl-sn-glycerol 3-phosphate in the cytosol. Diacylglycerol kinase (n-C14:1), encoded by WP_050804357.1.
- H+ + Palmitoyl-ACP (n-C16:0ACP) + Phosphate -> Acyl carrier protein + Hexadecanoyl-phosphate (n-C16:0) in the cytosol. Acyl-(acyl carrier protein):phosphate acyltransferase (C16:0), encoded by WP_014237497.1 or (WP_014237497.1 and WP_014237501.1).
- Glycerol 3-phosphate + Hexadecanoyl-phosphate (n-C16:0) -> 1-hexadecanoyl-sn-glycerol 3-phosphate + H+ + Phosphate in the cytosol. Acyl-phosphate:glycerol-3-phosphate acyltransferase (C16:0), encoded by WP_014236315.1.
- 1-hexadecanoyl-sn-glycerol 3-phosphate + Palmitoyl-ACP (n-C16:0ACP) -> Acyl carrier protein + 1,2-dihexadecanoyl-sn-glycerol 3-phosphate in the cytosol. 1-hexadecanoyl-sn-glycerol 3-phosphate O-acyltransferase (n-C16:0) (EC 2.3.1.51), encoded by WP_014236304.1 or WP_014236604.1 or WP_050804248.1.
- CTP + H+ + 1,2-dihexadecanoyl-sn-glycerol 3-phosphate -> CDP-1,2-dihexadecanoylglycerol + Diphosphate in the cytosol. CDP-diacylglycerol synthetase (n-C16:0) (EC 2.7.7.41), encoded by WP_014237720.1.
- CDP-1,2-dihexadecanoylglycerol + Myo-Inositol -> CMP + H+ + Phosphatidyl 1D myo inositol in the cytosol. CDPPT160, no gene assigned.
- CDP-1,2-dihexadecanoylglycerol + Glycerol 3-phosphate -> CMP + H+ + Phosphatidylglycerophosphate (dihexadecanoyl, n-C16:0) in the cytosol. Phosphatidylglycerol synthase (n-C16:0) (EC 2.7.8.5), encoded by WP_014237523.1.
- H2O + Phosphatidylglycerophosphate (dihexadecanoyl, n-C16:0) -> Phosphatidylglycerol (dihexadecanoyl, n-C16:0) + Phosphate in the cytosol. Phosphatidylglycerol phosphate phosphatase (n-C16:0) (EC 3.1.3.27), encoded by WP_043798702.1.
- CDP-1,2-dihexadecanoylglycerol + L-Serine -> CMP + H+ + Phosphatidylserine (dihexadecanoyl, n-C16:0) in the cytosol. Phosphatidylserine syntase (n-C16:0) (EC 2.7.8.8), encoded by WP_014238533.1.
- H+ + Phosphatidylserine (dihexadecanoyl, n-C16:0) -> CO2 + Phosphatidylethanolamine (dihexadecanoyl, n-C16:0) in the cytosol. Phosphatidylserine decarboxylase (n-C16:0) (EC 4.1.1.65), encoded by WP_014238534.1.
- H+ + Cis-hexadec-9-enoyl-[acyl-carrier protein] (n-C16:1) + Phosphate -> Acyl carrier protein + Hexadecanoyl-phosphate (n-C16:1) in the cytosol. Acyl-(acyl carrier protein):phosphate acyltransferase (C16:1), encoded by WP_014237497.1 or (WP_014237497.1 and WP_014237501.1).
- Glycerol 3-phosphate + Hexadecanoyl-phosphate (n-C16:1) -> 1-hexadec-9-enoyl-sn-glycerol 3-phosphate + H+ + Phosphate in the cytosol. Acyl-phosphate:glycerol-3-phosphate acyltransferase (C16:1), encoded by WP_014236315.1.
- 1-hexadec-9-enoyl-sn-glycerol 3-phosphate + Cis-hexadec-9-enoyl-[acyl-carrier protein] (n-C16:1) -> Acyl carrier protein + 1,2-dihexadec-9-enoyl-sn-glycerol 3-phosphate in the cytosol. 1-hexadec-7-enoyl-sn-glycerol 3-phosphate O-acyltransferase (n-C16:1) (EC 2.3.1.51), encoded by WP_014236304.1 or WP_050804248.1.
- CTP + H+ + 1,2-dihexadec-9-enoyl-sn-glycerol 3-phosphate -> CDP-1,2-dihexadec-9-enoylglycerol + Diphosphate in the cytosol. CDP-diacylglycerol synthetase (n-C16:1) (EC 2.7.7.41), encoded by WP_014237720.1.
- CDP-1,2-dihexadec-9-enoylglycerol + Glycerol 3-phosphate -> CMP + H+ + Phosphatidylglycerophosphate (dihexadec-9-enoyl, n-C16:1) in the cytosol. Phosphatidylglycerol synthase (n-C16:1) (EC 2.7.8.5), encoded by WP_014237523.1.
- H2O + Phosphatidylglycerophosphate (dihexadec-9-enoyl, n-C16:1) -> Phosphatidylglycerol (dihexadec-9-enoyl, n-C16:1) + Phosphate in the cytosol. Phosphatidylglycerol phosphate phosphatase (n-C16:1) (EC 3.1.3.27), encoded by WP_043798702.1.
- CDP-1,2-dihexadec-9-enoylglycerol + L-Serine -> CMP + H+ + Phosphatidylserine (dihexadec-9-enoyl, n-C16:1) in the cytosol. Phosphatidylserine syntase (n-C16:1) (EC 2.7.8.8), encoded by WP_014238533.1.
- H+ + Phosphatidylserine (dihexadec-9-enoyl, n-C16:1) -> CO2 + Phosphatidylethanolamine (dihexadec-9enoyl, n-C16:1) in the cytosol. Phosphatidylserine decarboxylase (n-C16:1) (EC 4.1.1.65), encoded by WP_014238534.1.
- H+ + Octadecanoyl-ACP (n-C18:0ACP) + Phosphate -> Acyl carrier protein + Octadecanoyl-phosphate (n-C18:0) in the cytosol. Acyl-(acyl carrier protein):phosphate acyltransferase (C18:0), encoded by WP_014237497.1 or (WP_014237497.1 and WP_014237501.1).
- Glycerol 3-phosphate + Octadecanoyl-phosphate (n-C18:0) -> 1-octadecanoyl-sn-glycerol 3-phosphate + H+ + Phosphate in the cytosol. Acyl-phosphate:glycerol-3-phosphate acyltransferase (C18:0), encoded by WP_014236315.1.
- 1-octadecanoyl-sn-glycerol 3-phosphate + Octadecanoyl-ACP (n-C18:0ACP) -> Acyl carrier protein + 1,2-dioctadecanoyl-sn-glycerol 3-phosphate in the cytosol. 1-octadecanoyl-sn-glycerol 3-phosphate O-acyltransferase (n-C18:0) (EC 2.3.1.51), encoded by WP_014236304.1 or WP_050804248.1.
- CTP + H+ + 1,2-dioctadecanoyl-sn-glycerol 3-phosphate -> CDP-1,2-dioctadecanoylglycerol + Diphosphate in the cytosol. CDP-diacylglycerol synthetase (n-C18:0) (EC 2.7.7.41), encoded by WP_014237720.1.
- CDP-1,2-dioctadecanoylglycerol + Glycerol 3-phosphate -> CMP + H+ + Phosphatidylglycerophosphate (dioctadecanoyl, n-C18:0) in the cytosol. Phosphatidylglycerol synthase (n-C18:0) (EC 2.7.8.5), encoded by WP_014237523.1.
- H2O + Phosphatidylglycerophosphate (dioctadecanoyl, n-C18:0) -> Phosphatidylglycerol (dioctadecanoyl, n-C18:0) + Phosphate in the cytosol. Phosphatidylglycerol phosphate phosphatase (n-C18:0) (EC 3.1.3.27), encoded by WP_043798702.1.
- CDP-1,2-dioctadecanoylglycerol + L-Serine -> CMP + H+ + Phosphatidylserine (dioctadecanoyl, n-C18:0) in the cytosol. Phosphatidylserine syntase (n-C18:0) (EC 2.7.8.8), encoded by WP_014238533.1.
- H+ + Phosphatidylserine (dioctadecanoyl, n-C18:0) -> CO2 + Phosphatidylethanolamine (dioctadecanoyl, n-C18:0) in the cytosol. Phosphatidylserine decarboxylase (n-C18:0) (EC 4.1.1.65), encoded by WP_014238534.1.
- H2O + 1,2-dioctadecanoyl-sn-glycerol 3-phosphate -> 1,2-Diacyl-sn-glycerol (dioctadecanoyl, n-C18:0) + Phosphate in the cytosol. Phosphatidate phosphatase (n-C18:0), no gene assigned.
- 1,2-Diacyl-sn-glycerol (dioctadecanoyl, n-C18:0) + ATP -> ADP + H+ + 1,2-dioctadecanoyl-sn-glycerol 3-phosphate in the cytosol. Diacylglycerol kinase (n-C18:0), encoded by WP_050804357.1.
- H+ + Cis-octadec-11-enoyl-[acyl-carrier protein] (n-C18:1) + Phosphate -> Acyl carrier protein + Octadecanoyl-phosphate (n-C18:1) in the cytosol. Acyl-(acyl carrier protein):phosphate acyltransferase (C18:1), encoded by WP_014237497.1 or (WP_014237497.1 and WP_014237501.1).
- Glycerol 3-phosphate + Octadecanoyl-phosphate (n-C18:1) -> 1-octadec-11-enoyl-sn-glycerol 3-phosphate + H+ + Phosphate in the cytosol. Acyl-phosphate:glycerol-3-phosphate acyltransferase (C18:1), encoded by WP_014236315.1.
- 1-octadec-11-enoyl-sn-glycerol 3-phosphate + Cis-octadec-11-enoyl-[acyl-carrier protein] (n-C18:1) -> Acyl carrier protein + 1,2-dioctadec-11-enoyl-sn-glycerol 3-phosphate in the cytosol. 1-octadec-7-enoyl-sn-glycerol 3-phosphate O-acyltransferase (n-C18:1) (EC 2.3.1.51), encoded by WP_014236304.1 or WP_050804248.1.
- CTP + H+ + 1,2-dioctadec-11-enoyl-sn-glycerol 3-phosphate -> CDP-1,2-dioctadec-11-enoylglycerol + Diphosphate in the cytosol. CDP-diacylglycerol synthetase (n-C18:1) (EC 2.7.7.41), encoded by WP_014237720.1.
- CDP-1,2-dioctadec-11-enoylglycerol + Glycerol 3-phosphate -> CMP + H+ + Phosphatidylglycerophosphate (dioctadec-11-enoyl, n-C18:1) in the cytosol. Phosphatidylglycerol synthase (n-C18:1) (EC 2.7.8.5), encoded by WP_014237523.1.
- H2O + Phosphatidylglycerophosphate (dioctadec-11-enoyl, n-C18:1) -> Phosphatidylglycerol (dioctadec-11-enoyl, n-C18:1) + Phosphate in the cytosol. Phosphatidylglycerol phosphate phosphatase (n-C18:1) (EC 3.1.3.27), encoded by WP_043798702.1.
- CDP-1,2-dioctadec-11-enoylglycerol + L-Serine -> CMP + H+ + Phosphatidylserine (dioctadec-11-enoyl, n-C18:1) in the cytosol. Phosphatidylserine syntase (n-C18:1) (EC 2.7.8.8), encoded by WP_014238533.1.
- H+ + Phosphatidylserine (dioctadec-11-enoyl, n-C18:1) -> CO2 + Phosphatidylethanolamine (dioctadec-11-enoyl, n-C18:1) in the cytosol. Phosphatidylserine decarboxylase (n-C18:1) (EC 4.1.1.65), encoded by WP_014238534.1.
- 1,2-Diacyl-sn-glycerol (dihexadecanoyl, n-C16:0) + ATP -> ADP + H+ + 1,2-dihexadecanoyl-sn-glycerol 3-phosphate in the cytosol. Diacylglycerol kinase (n-C16:0) (EC 2.7.1.107), encoded by WP_050804357.1.
- 1,2-Diacyl-sn-glycerol (dihexadec-9-enoyl, n-C16:1) + ATP -> ADP + H+ + 1,2-dihexadec-9-enoyl-sn-glycerol 3-phosphate in the cytosol. Diacylglycerol kinase (n-C16:1), encoded by WP_050804357.1.
- 1,2-Diacyl-sn-glycerol (dioctadec-11-enoyl, n-C18:1) + ATP -> ADP + H+ + 1,2-dioctadec-11-enoyl-sn-glycerol 3-phosphate in the cytosol. Diacylglycerol kinase (n-C18:1), encoded by WP_050804357.1.
- Sn-Glycero-3-phosphoethanolamine + H2O -> Ethanolamine + Glycerol 3-phosphate + H+ in the cytosol. Glycerophosphodiester phosphodiesterase (Glycerophosphoethanolamine) (EC 3.1.4.46), encoded by WP_083834033.1.
- Dodecanoyl-ACP (n-C12:0ACP) + Glycerol 3-phosphate -> 1-dodecanoyl-sn-glycerol 3-phosphate + Acyl carrier protein in the cytosol. Glycerol-3-phosphate acyltransferase (C12:0) (EC 2.3.1.15), encoded by WP_014237497.1.
- Glycerol 3-phosphate + Myristoyl-ACP (n-C14:0ACP) -> 1-tetradecanoyl-sn-glycerol 3-phosphate + Acyl carrier protein in the cytosol. Glycerol-3-phosphate acyltransferase (C14:0) (EC 2.3.1.15), encoded by WP_014237497.1.
- Glycerol 3-phosphate + Palmitoyl-ACP (n-C16:0ACP) -> 1-hexadecanoyl-sn-glycerol 3-phosphate + Acyl carrier protein in the cytosol. Glycerol-3-phosphate acyltransferase (C16:0) (EC 2.3.1.15), encoded by WP_014237497.1.
- Glycerol 3-phosphate + Cis-hexadec-9-enoyl-[acyl-carrier protein] (n-C16:1) -> 1-hexadec-9-enoyl-sn-glycerol 3-phosphate + Acyl carrier protein in the cytosol. Glycerol-3-phosphate acyltransferase (C16:1) (EC 2.3.1.15), encoded by WP_014237497.1.
- Glycerol 3-phosphate + Octadecanoyl-ACP (n-C18:0ACP) -> 1-octadecanoyl-sn-glycerol 3-phosphate + Acyl carrier protein in the cytosol. Glycerol-3-phosphate acyltransferase (C18:0) (EC 2.3.1.15), encoded by WP_014237497.1.
- Glycerol 3-phosphate + Cis-octadec-11-enoyl-[acyl-carrier protein] (n-C18:1) -> 1-octadec-11-enoyl-sn-glycerol 3-phosphate + Acyl carrier protein in the cytosol. Glycerol-3-phosphate acyltransferase (C18:1) (EC 2.3.1.15), encoded by WP_014237497.1.
- Glycerol 3-phosphate + Nicotinamide adenine dinucleotide <-> Dihydroxyacetone phosphate + H+ + Nicotinamide adenine dinucleotide - reduced in the cytosol. Glycerol-3-phosphate dehydrogenase (NAD) (EC 1.1.1.94), encoded by WP_014236378.1 or WP_014237384.1.
- Dihydroxyacetone phosphate + H+ + Nicotinamide adenine dinucleotide phosphate - reduced -> Glycerol 3-phosphate + Nicotinamide adenine dinucleotide phosphate in the cytosol. Glycerol-3-phosphate dehydrogenase (NADP) (EC 1.1.1.94), encoded by WP_014236378.1.
- Glycerophosphoglycerol + H2O -> Glycerol + Glycerol 3-phosphate + H+ in the cytosol. Glycerophosphodiester phosphodiesterase (Glycerophosphoglycerol) (EC 3.1.4.46), encoded by WP_083834033.1.
- 2-dodecanoyl-sn-glycerol 3-phosphate + H2O -> Dodecanoate (n-C12:0) + Glycerol 3-phosphate + 2 H+ in the cytosol. Lysophospholipase L2 (2-acylglycerophosphotidate, n-C12:0) (EC 3.1.1.5), no gene assigned.
- 2-Acyl-sn-glycero-3-phosphoethanolamine (n-C12:0) + ATP + Dodecanoate (n-C12:0) -> AMP + Phosphatidylethanolamine (didodecanoyl, n-C12:0) + Diphosphate in the cytosol. 2-acyl-glycerophospho-ethanolamine acyltransferase (n-C12:0), encoded by WP_014235428.1.
- 2-Acyl-sn-glycero-3-phosphoglycerol (n-C12:0) + ATP + Dodecanoate (n-C12:0) -> AMP + Phosphatidylglycerol (didodecanoyl, n-C12:0) + Diphosphate in the cytosol. 2-acyl-glycerophospho-glycerol acyltransferase (n-C12:0), encoded by WP_014235428.1.
- 2-tetradecanoyl-sn-glycerol 3-phosphate + H2O -> Glycerol 3-phosphate + 2 H+ + Tetradecanoate (n-C14:0) in the cytosol. Lysophospholipase L2 (2-acylglycerophosphotidate, n-C14:0) (EC 3.1.1.5), no gene assigned.
- 2-Acyl-sn-glycero-3-phosphoethanolamine (n-C14:0) + ATP + Tetradecanoate (n-C14:0) -> AMP + Phosphatidylethanolamine (ditetradecanoyl, n-C14:0) + Diphosphate in the cytosol. 2-acyl-glycerophospho-ethanolamine acyltransferase (n-C14:0), encoded by WP_014235428.1.
- 2-Acyl-sn-glycero-3-phosphoglycerol (n-C14:0) + ATP + Tetradecanoate (n-C14:0) -> AMP + Phosphatidylglycerol (ditetradecanoyl, n-C14:0) + Diphosphate in the cytosol. 2-acyl-glycerophospho-glycerol acyltransferase (n-C14:0), encoded by WP_014235428.1.
- 2-tetradec-7-enoyl-sn-glycerol 3-phosphate + H2O -> Glycerol 3-phosphate + 2 H+ + Tetradecenoate (n-C14:1) in the cytosol. Lysophospholipase L2 (2-acylglycerophosphotidate, n-C14:1) (EC 3.1.1.5), no gene assigned.
- 2-Acyl-sn-glycero-3-phosphoethanolamine (n-C14:1) + ATP + Tetradecenoate (n-C14:1) -> AMP + Phosphatidylethanolamine (ditetradec-7-enoyl, n-C14:1) + Diphosphate in the cytosol. 2-acyl-glycerophospho-ethanolamine acyltransferase (n-C14:1), encoded by WP_014235428.1.
- 2-Acyl-sn-glycero-3-phosphoglycerol (n-C14:1) + ATP + Tetradecenoate (n-C14:1) -> AMP + Phosphatidylglycerol (ditetradec-7-enoyl, n-C14:1) + Diphosphate in the cytosol. 2-acyl-glycerophospho-glycerol acyltransferase (n-C14:1), encoded by WP_014235428.1.
- 2-hexadecanoyl-sn-glycerol 3-phosphate + H2O -> Glycerol 3-phosphate + 2 H+ + Hexadecanoate (n-C16:0) in the cytosol. Lysophospholipase L2 (2-acylglycerophosphotidate, n-C16:0) (EC 3.1.1.5), no gene assigned.
- 2-Acyl-sn-glycero-3-phosphoethanolamine (n-C16:0) + ATP + Hexadecanoate (n-C16:0) -> AMP + Phosphatidylethanolamine (dihexadecanoyl, n-C16:0) + Diphosphate in the cytosol. 2-acyl-glycerophospho-ethanolamine acyltransferase (n-C16:0) (EC 2.3.1.40), encoded by WP_014235428.1.
- 2-Acyl-sn-glycero-3-phosphoglycerol (n-C16:0) + ATP + Hexadecanoate (n-C16:0) -> AMP + Phosphatidylglycerol (dihexadecanoyl, n-C16:0) + Diphosphate in the cytosol. 2-acyl-glycerophospho-glycerol acyltransferase (n-C16:0), encoded by WP_014235428.1.
- 2-hexadec-9-enoyl-sn-glycerol 3-phosphate + H2O -> Glycerol 3-phosphate + 2 H+ + Hexadecenoate (n-C16:1) in the cytosol. Lysophospholipase L2 (2-acylglycerophosphotidate, n-C16:1), no gene assigned.
- 2-Acyl-sn-glycero-3-phosphoethanolamine (n-C16:1) + ATP + Hexadecenoate (n-C16:1) -> AMP + Phosphatidylethanolamine (dihexadec-9enoyl, n-C16:1) + Diphosphate in the cytosol. 2-acyl-glycerophospho-ethanolamine acyltransferase (n-C16:1), encoded by WP_014235428.1.
- 2-Acyl-sn-glycero-3-phosphoglycerol (n-C16:1) + ATP + Hexadecenoate (n-C16:1) -> AMP + Phosphatidylglycerol (dihexadec-9-enoyl, n-C16:1) + Diphosphate in the cytosol. 2-acyl-glycerophospho-glycerol acyltransferase (n-C16:1), encoded by WP_014235428.1.
- 2-octadecanoyl-sn-glycerol 3-phosphate + H2O -> Glycerol 3-phosphate + 2 H+ + Octadecanoate (n-C18:0) in the cytosol. Lysophospholipase L2 (2-acylglycerophosphotidate, n-C18:0) (EC 3.1.1.5), no gene assigned.
- 2-Acyl-sn-glycero-3-phosphoethanolamine (n-C18:0) + ATP + Octadecanoate (n-C18:0) -> AMP + Phosphatidylethanolamine (dioctadecanoyl, n-C18:0) + Diphosphate in the cytosol. 2-acyl-glycerophospho-ethanolamine acyltransferase (n-C18:0) (EC 2.3.1.40), encoded by WP_014235428.1.

Subsystem: Glycerophospholipid metabolism